pyrimidine deoxyribonucleotides de novo biosynthesis III in an organism or community that the file does not name
Subsystem of genome6 (anttonalberdi/metadeep), a genome-scale metabolic model of an organism or community that the file does not name. It holds 4 reactions and 5 genes.
The model file names no subsystems; reactions are grouped by the subsystem or pathway that their identifiers have in BiGG, VMH, KEGG or MetaCyc, so a group may be only a fragment of its pathway.

1. dUTP diphosphatase
   dUTP + H2O <=> H+ + dUMP + diphosphate  (cytosol)
   Genes: (NODE_5_length_178483_cov_27.003492_159) or (NODE_4463_length_7033_cov_43.014187_11) or (NODE_165_length_75004_cov_27.181016_18)

2. ribonucleoside triphosphate phosphatase
   H2O + CTP => H+ + phosphate + CDP  (cytosol)
   Genes: NODE_12_length_154664_cov_30.010459_9

3. CDP reductase
   dCDP + an oxidized thioredoxin + H2O <=> CDP + a reduced thioredoxin  (cytosol)
   Genes: NODE_83_length_98646_cov_32.917913_57

4. UDP reductase
   UDP + a reduced thioredoxin => dUDP + an oxidized thioredoxin + H2O  (cytosol)
   Genes: NODE_83_length_98646_cov_32.917913_57